Lactobacillus_plantarum_WCFS1_SEED_model (Waschina/gapseqEval): Glycolysis / Gluconeogenesis
Organism: Lactiplantibacillus plantarum WCFS1
22 reactions and 43 genes.
The model file names no subsystems; reactions are grouped by the subsystem or pathway that their identifiers have in BiGG, VMH, KEGG or MetaCyc, so a group may be only a fragment of its pathway.

1. ATP oxaloacetate carboxy lyase transphosphorylatingphosphoenolpyruvate forming (rxn00247_c0), EC 4.1.1.49
   ATP + Oxaloacetate → ADP + CO2 + Phosphoenolpyruvate  (cytosol_0)
   Genes: fig|220668.9.peg.2848

2. ITP oxaloacetate carboxy lyase adding ITP phosphoenolpyruvate forming (rxn00519_c0), EC 4.1.1.32
   Oxaloacetate + ITP ⇌ CO2 + Phosphoenolpyruvate + IDP  (cytosol_0)
   Genes: fig|220668.9.peg.1362

3. ATP pyruvate 2 O phosphotransferase (rxn00148_c0), EC 2.7.1.40
   ATP + Pyruvate ⇌ ADP + Phosphoenolpyruvate + H+  (cytosol_0)
   Genes: fig|220668.9.peg.1598

4. 2 phospho D glycerate hydro lyase phosphoenolpyruvate forming (rxn00459_c0), EC 4.2.1.11
   2-Phospho-D-glycerate ⇌ H2O + Phosphoenolpyruvate  (cytosol_0)
   Genes: fig|220668.9.peg.1618 or fig|220668.9.peg.669

5. Salicin 6-phosphate glucohydrolase (rxn03482_c0), EC 3.2.1.86
   H2O + Salicin-6P → beta-D-Glucose 6-phosphate + Saligenin  (cytosol_0)
   Genes: (fig|220668.9.peg.2325 or fig|220668.9.peg.1175 or fig|220668.9.peg.2940 or fig|220668.9.peg.2326 or fig|220668.9.peg.2514 or fig|220668.9.peg.2620 or fig|220668.9.peg.2927 or fig|220668.9.peg.768 or fig|220668.9.peg.360 or fig|220668.9.peg.2939) or (fig|220668.9.peg.768 or fig|220668.9.peg.2927 or fig|220668.9.peg.360 or fig|220668.9.peg.2939 or fig|220668.9.peg.2325 or fig|220668.9.peg.1175 or fig|220668.9.peg.2514 or fig|220668.9.peg.2620 or fig|220668.9.peg.2326 or fig|220668.9.peg.2940)

6. beta-D-Glucose 6-phosphate ketol-isomerase (rxn02380_c0), EC 5.3.1.9
   beta-D-Glucose 6-phosphate ⇌ D-fructose-6-phosphate  (cytosol_0)
   Genes: fig|220668.9.peg.2107

7. ATP beta D glucose 6 phosphotransferase (rxn01169_c0), EC 2.7.1.1, 2.7.1.2
   ATP + beta-D-Glucose ⇌ ADP + H+ + beta-D-Glucose 6-phosphate  (cytosol_0)
   Genes: fig|220668.9.peg.1325

8. alpha-D-Glucose 6-phosphate ketol-isomerase (rxn01977_c0), EC 5.1.3.15, 5.3.1.9
   D-glucose-6-phosphate ⇌ beta-D-Glucose 6-phosphate  (cytosol_0)
   Genes: fig|220668.9.peg.2107

9. D-Glyceraldehyde-3-phosphate:NAD+ oxidoreductase(phosphorylating) (rxn00781_c0), EC 1.2.1.12, 1.2.1.59
   NAD + Phosphate + Glyceraldehyde3-phosphate ⇌ NADH + H+ + 1,3-Bisphospho-D-glycerate  (cytosol_0)
   Genes: fig|220668.9.peg.666

10. ATP:3-phospho-D-glycerate 1-phosphotransferase (rxn01100_c0), EC 2.7.2.3
   ATP + 3-Phosphoglycerate ⇌ ADP + 1,3-Bisphospho-D-glycerate  (cytosol_0)
   Genes: fig|220668.9.peg.667

11. GTP oxaloacetate carboxy lyase adding GTPphosphoenolpyruvate forming (rxn00305_c0), EC 4.1.1.32
   Oxaloacetate + GTP → CO2 + GDP + Phosphoenolpyruvate  (cytosol_0)
   Genes: fig|220668.9.peg.1362

12. (S)-Lactate:NAD+ oxidoreductase (rxn00499_c0), EC 1.1.1.27
   NAD + L-Lactate ⇌ NADH + Pyruvate + H+  (cytosol_0)
   Genes: (fig|220668.9.peg.297 or fig|220668.9.peg.1985 or fig|220668.9.peg.931 or fig|220668.9.peg.1057 or fig|220668.9.peg.444) or (fig|220668.9.peg.1057 or fig|220668.9.peg.444 or fig|220668.9.peg.931 or fig|220668.9.peg.1985 or fig|220668.9.peg.297)

13. pyruvate thiamin diphosphate acetaldehydetransferase decarboxylating (rxn00011_c0), EC 1.2.4.1, 2.2.1.6, 4.1.1.1
   Pyruvate + TPP + H+ → CO2 + 2-Hydroxyethyl-ThPP  (cytosol_0)
   Genes: fig|220668.9.peg.852 or (fig|220668.9.peg.1823 and fig|220668.9.peg.1822)

14. 2-(alpha-Hydroxyethyl)thiamine diphosphate:lipoamide (rxn02342_c0), EC 1.2.4.1
   Lipoamide + 2-Hydroxyethyl-ThPP ⇌ TPP + S-Acetyldihydrolipoamide  (cytosol_0)
   Genes: fig|220668.9.peg.1822 and fig|220668.9.peg.1823

15. acetyl-CoA:enzyme N6-(dihydrolipoyl)lysine S-acetyltransferase (rxn01871_c0), EC 2.3.1.12
   Acetyl-CoA + Dihydrolipoamide ⇌ CoA + S-Acetyldihydrolipoamide  (cytosol_0)
   Genes: fig|220668.9.peg.1821

16. D glyceraldehyde 3 phosphate aldose ketose isomerase (rxn00747_c0), EC 5.3.1.1
   Glyceraldehyde3-phosphate ⇌ Glycerone-phosphate  (cytosol_0)
   Genes: fig|220668.9.peg.668

17. Arbutin 6-phosphate glucohydrolase (rxn03481_c0), EC 3.2.1.86
   H2O + Arbutin-6P → Quinol + beta-D-Glucose 6-phosphate  (cytosol_0)
   Genes: (fig|220668.9.peg.2325 or fig|220668.9.peg.1175 or fig|220668.9.peg.2326 or fig|220668.9.peg.2940 or fig|220668.9.peg.2514 or fig|220668.9.peg.2620 or fig|220668.9.peg.2927 or fig|220668.9.peg.768 or fig|220668.9.peg.360 or fig|220668.9.peg.2939) or (fig|220668.9.peg.2325 or fig|220668.9.peg.1175 or fig|220668.9.peg.2940 or fig|220668.9.peg.2326 or fig|220668.9.peg.2514 or fig|220668.9.peg.2620 or fig|220668.9.peg.2927 or fig|220668.9.peg.768 or fig|220668.9.peg.2939 or fig|220668.9.peg.360)

18. 2-Phospho-D-glycerate 2,3-phosphomutase (rxn01106_c0), EC 5.4.2.1, 5.4.2.11, 5.4.2.12
   2-Phospho-D-glycerate ⇌ 3-Phosphoglycerate  (cytosol_0)
   Genes: fig|220668.9.peg.500 or fig|220668.9.peg.2649

19. Ethanol:NAD+ oxidoreductase (rxn00543_c0), EC 1.1.1.1, 1.1.1.71
   NAD + Ethanol ⇌ NADH + H+ + Acetaldehyde  (cytosol_0)
   Genes: (fig|220668.9.peg.279 or fig|220668.9.peg.2405 or fig|220668.9.peg.2551 or fig|220668.9.peg.1405 or fig|220668.9.peg.3060) or (fig|220668.9.peg.2405 or fig|220668.9.peg.279 or fig|220668.9.peg.1405 or fig|220668.9.peg.2551 or fig|220668.9.peg.3060)

20. Acetaldehyde:NAD+ oxidoreductase (rxn00506_c0), EC 1.2.1.3, 1.2.1.5
   H2O + NAD + Acetaldehyde → NADH + Acetate + 2 H+  (cytosol_0)
   Genes: fig|220668.9.peg.38

21. alpha-D-Glucose 1-phosphate 1,6-phosphomutase (rxn00704_c0), EC 5.4.2.2, 5.4.2.5
   Glucose-1-phosphate ⇌ D-glucose-6-phosphate  (cytosol_0)
   Genes: fig|220668.9.peg.645 or (fig|220668.9.peg.53 or fig|220668.9.peg.25)

22. D glucose 1 epimerase (rxn01171_c0), EC 5.1.3.3
   D-Glucose ⇌ beta-D-Glucose  (cytosol_0)
   Genes: fig|220668.9.peg.701 or fig|220668.9.peg.2903 or fig|220668.9.peg.1460